Transport, Inner Membrane in an organism or community that the file does not name (part 1 of 2)
Subsystem of SRR9206118.asm1 (Gibbons-Lab/2021_microbiome_course_data), a genome-scale metabolic model of an organism or community that the file does not name. It holds 223 reactions and 83 genes.
The model file names no subsystems; reactions are grouped by the subsystem or pathway that their identifiers have in BiGG, VMH, KEGG or MetaCyc, so a group may be only a fragment of its pathway.

- 1,2-Diacyl-sn-glycerol (didodecanoyl, n-C12:0) [periplasm] => 1,2-Diacyl-sn-glycerol (didodecanoyl, n-C12:0) [cytosol]. 1,2 diacylglycerol transport via flipping (periplasm to cytoplasm, n-C12:0), no gene assigned.
- 1,2-Diacyl-sn-glycerol (ditetradecanoyl, n-C14:0) [periplasm] => 1,2-Diacyl-sn-glycerol (ditetradecanoyl, n-C14:0) [cytosol]. 1,2 diacylglycerol transport via flipping (periplasm to cytoplasm, n-C14:0), no gene assigned.
- 1,2-Diacyl-sn-glycerol (ditetradec-7-enoyl, n-C14:1) [periplasm] => 1,2-Diacyl-sn-glycerol (ditetradec-7-enoyl, n-C14:1) [cytosol]. 1,2 diacylglycerol transport via flipping (periplasm to cytoplasm, n-C14:1), no gene assigned.
- 1,2-Diacyl-sn-glycerol (dihexadecanoyl, n-C16:0) [periplasm] => 1,2-Diacyl-sn-glycerol (dihexadecanoyl, n-C16:0) [cytosol]. 1,2 diacylglycerol transport via flipping (periplasm to cytoplasm, n-C16:0), no gene assigned.
- 1,2-Diacyl-sn-glycerol (dihexadec-9-enoyl, n-C16:1) [periplasm] => 1,2-Diacyl-sn-glycerol (dihexadec-9-enoyl, n-C16:1) [cytosol]. 1,2 diacylglycerol transport via flipping (periplasm to cytoplasm, n-C16:1), no gene assigned.
- 1,2-Diacyl-sn-glycerol (dioctadecanoyl, n-C18:0) [periplasm] => 1,2-Diacyl-sn-glycerol (dioctadecanoyl, n-C18:0) [cytosol]. 1,2 diacylglycerol transport via flipping (periplasm to cytoplasm, n-C18:0), no gene assigned.
- 1,2-Diacyl-sn-glycerol (dioctadec-11-enoyl, n-C18:1) [periplasm] => 1,2-Diacyl-sn-glycerol (dioctadec-11-enoyl, n-C18:1) [cytosol]. 1,2 diacylglycerol transport via flipping (periplasm to cytoplasm, n-C18:1), no gene assigned.
- (R)-Propane-1,2-diol [periplasm] <=> (R)-Propane-1,2-diol [cytosol]. (R)-Propane-1,2-diol facilitated transport (periplasm), encoded by k141_39_166.
- (S)-Propane-1,2-diol [periplasm] <=> (S)-Propane-1,2-diol [cytosol]. (S)-Propane-1,2-diol facilitated transport (periplasm), encoded by k141_39_166.
- 1,4-alpha-D-glucan [periplasm] + ATP [cytosol] + H2O [cytosol] => 1,4-alpha-D-glucan [cytosol] + ADP [cytosol] + H+ [cytosol] + Phosphate [cytosol]. 1,4-alpha-D-glucan transport via ABC system (periplasm), encoded by k141_107_11 or k141_60_19.
- 2,5-diketo-D-gluconate [periplasm] + H+ [periplasm] => 2,5-diketo-D-gluconate [cytosol] + H+ [cytosol]. 2 5 diketo D gluconate transport via proton symport  reversible  periplasm, no gene assigned.
- 2-Acyl-sn-glycero-3-phosphoethanolamine (n-C12:0) [periplasm] => 2-Acyl-sn-glycero-3-phosphoethanolamine (n-C12:0) [cytosol]. 2-Acyl-sn-glycero-3-phosphoethanolamine (n-C12:0) transporter via facilitated diffusion (periplasm), no gene assigned.
- 2-Acyl-sn-glycero-3-phosphoethanolamine (n-C14:0) [periplasm] => 2-Acyl-sn-glycero-3-phosphoethanolamine (n-C14:0) [cytosol]. 2-Acyl-sn-glycero-3-phosphoethanolamine (n-C14:0) transporter via facilitated diffusion (periplasm), no gene assigned.
- 2-Acyl-sn-glycero-3-phosphoethanolamine (n-C14:1) [periplasm] => 2-Acyl-sn-glycero-3-phosphoethanolamine (n-C14:1) [cytosol]. 2-Acyl-sn-glycero-3-phosphoethanolamine (n-C14:1) transporter via facilitated diffusion (periplasm), no gene assigned.
- 2-Acyl-sn-glycero-3-phosphoethanolamine (n-C16:0) [periplasm] => 2-Acyl-sn-glycero-3-phosphoethanolamine (n-C16:0) [cytosol]. 2-Acyl-sn-glycero-3-phosphoethanolamine (n-C16:0) transporter via facilitated diffusion (periplasm), no gene assigned.
- 2-Acyl-sn-glycero-3-phosphoethanolamine (n-C16:1) [periplasm] => 2-Acyl-sn-glycero-3-phosphoethanolamine (n-C16:1) [cytosol]. 2-Acyl-sn-glycero-3-phosphoethanolamine (n-C16:1) transporter via facilitated diffusion (periplasm), no gene assigned.
- 2-Acyl-sn-glycero-3-phosphoethanolamine (n-C18:0) [periplasm] => 2-Acyl-sn-glycero-3-phosphoethanolamine (n-C18:0) [cytosol]. 2-Acyl-sn-glycero-3-phosphoethanolamine (n-C18:0) transporter via facilitated diffusion (periplasm), no gene assigned.
- 2-Acyl-sn-glycero-3-phosphoethanolamine (n-C18:1) [periplasm] => 2-Acyl-sn-glycero-3-phosphoethanolamine (n-C18:1) [cytosol]. 2-Acyl-sn-glycero-3-phosphoethanolamine (n-C18:1) transporter via facilitated diffusion (periplasm), no gene assigned.
- 2-Acyl-sn-glycero-3-phosphoglycerol (n-C12:0) [periplasm] => 2-Acyl-sn-glycero-3-phosphoglycerol (n-C12:0) [cytosol]. 2-Acyl-sn-glycero-3-phosphoglycerol (n-C12:0) transporter via facilitated diffusion (periplasm), no gene assigned.
- 2-Acyl-sn-glycero-3-phosphoglycerol (n-C14:1) [periplasm] => 2-Acyl-sn-glycero-3-phosphoglycerol (n-C14:1) [cytosol]. 2-Acyl-sn-glycero-3-phosphoglycerol (n-C14:1) transporter via facilitated diffusion (periplasm), no gene assigned.
- 2-Acyl-sn-glycero-3-phosphoglycerol (n-C16:1) [periplasm] => 2-Acyl-sn-glycero-3-phosphoglycerol (n-C16:1) [cytosol]. 2-Acyl-sn-glycero-3-phosphoglycerol (n-C16:1) transporter via facilitated diffusion (periplasm), no gene assigned.
- 2-Acyl-sn-glycero-3-phosphoglycerol (n-C18:1) [periplasm] => 2-Acyl-sn-glycero-3-phosphoglycerol (n-C18:1) [cytosol]. 2-Acyl-sn-glycero-3-phosphoglycerol (n-C18:1) transporter via facilitated diffusion (periplasm), no gene assigned.
- 2-Dehydro-D-gluconate [periplasm] + H+ [periplasm] => 2-Dehydro-D-gluconate [cytosol] + H+ [cytosol]. 2 ketogluconate transporter, no gene assigned.
- 4 Oxopentanoate [periplasm] + Sodium [periplasm] => 4 Oxopentanoate [cytosol] + Sodium [cytosol]. 4 Oxopentanoate transport via Na symport, no gene assigned.
- N-Acetyl-D-glucosamine [periplasm] + Phosphoenolpyruvate [cytosol] => N-Acetyl-D-glucosamine 6-phosphate [cytosol] + Pyruvate [cytosol]. N-Acetyl-D-glucosamine transport via PEP:Pyr PTS  (periplasm), encoded by k141_103_42.
- Adenine [periplasm] + H+ [periplasm] => Adenine [cytosol] + H+ [cytosol]. Adenine transport via proton symport (reversible) (periplasm), encoded by k141_35_22.
- Adenosine [periplasm] + H+ [periplasm] => Adenosine [cytosol] + H+ [cytosol]. Adenosine transport in via proton symport (periplasm), encoded by k141_166_31.
- D-Alanyl-D-alanine [periplasm] + ATP [cytosol] + H2O [cytosol] => ADP [cytosol] + D-Alanyl-D-alanine [cytosol] + H+ [cytosol] + Phosphate [cytosol]. D-alanyl-D-alanine (DalaDala) transport via ABC system (periplasm), encoded by k141_64_145.
- L-Alanine [periplasm] + ATP [cytosol] + H2O [cytosol] => ADP [cytosol] + L-Alanine [cytosol] + H+ [cytosol] + Phosphate [cytosol]. L-alanine transport via ABC system (periplasm), encoded by k141_150_34 or k141_75_48 or (k141_138_27 and k141_75_48).
- L-Alanine [periplasm] + H+ [periplasm] => L-Alanine [cytosol] + H+ [cytosol]. L-alanine transport in via proton symport (periplasm), encoded by k141_37_16.
- L-Alanine [periplasm] + Sodium [periplasm] => L-Alanine [cytosol] + Sodium [cytosol]. L-alanine transport in via sodium symport (periplasm), encoded by k141_35_25.
- D-Allose [periplasm] + ATP [cytosol] + H2O [cytosol] => ADP [cytosol] + D-Allose [cytosol] + H+ [cytosol] + Phosphate [cytosol]. D-allose transport via ABC system (periplasm), encoded by k141_138_27.
- Ampicillin [periplasm] => Ampicillin [cytosol]. Ampicilin transport  periplasm, no gene assigned.
- L-Arginine [periplasm] + ATP [cytosol] + H2O [cytosol] => ADP [cytosol] + L-Arginine [cytosol] + H+ [cytosol] + Phosphate [cytosol]. L-arginine transport via ABC system (periplasm) (EC 3.6.3.21), encoded by k141_107_24 or k141_16_13 or k141_66_14.
- Arsenite [cytosol] + Sodium [periplasm] => Arsenite [periplasm] + Sodium [cytosol]. Arsenite transporter via sodium antiport (periplasm), encoded by k141_127_45.
- L-Aspartate [periplasm] + ATP [cytosol] + H2O [cytosol] => ADP [cytosol] + L-Aspartate [cytosol] + H+ [cytosol] + Phosphate [cytosol]. L-aspartate transport via ABC system (periplasm) (EC 3.6.3.21), encoded by k141_107_116 or k141_16_13 or k141_75_46.
- L-Aspartate [periplasm] <=> L-Aspartate [cytosol]. L-aspartate uptake via facillitated diffusion, encoded by k141_158_24.
- L-Aspartate [periplasm] + Succinate [cytosol] <=> L-Aspartate [cytosol] + Succinate [periplasm]. Succinate:aspartate antiporter (periplasm), encoded by k141_68_13.
- Succinate [periplasm] <=> Succinate [cytosol]. Succinate transport via diffusion in (periplasm), encoded by k141_158_24.
- Fumarate [periplasm] + Succinate [cytosol] <=> Fumarate [cytosol] + Succinate [periplasm]. Succinate:fumarate antiporter (periplasm), encoded by k141_68_13.
- Fumarate [periplasm] <=> Fumarate [cytosol]. Fumarate transport via diffusion in (periplasm), encoded by k141_158_24.
- 3 H+ [periplasm] + Succinate [periplasm] => 3 H+ [cytosol] + Succinate [cytosol]. Succintate transport via proton symport (3 H) (periplasm), encoded by k141_68_13.
- L-Malate [periplasm] + Succinate [cytosol] <=> L-Malate [cytosol] + Succinate [periplasm]. Succinate:malate antiporter (periplasm), encoded by k141_68_13.
- Succinate [cytosol] + D-tartrate [periplasm] <=> Succinate [periplasm] + D-tartrate [cytosol]. Succinate:D-tartrate antiporter (periplasm), encoded by k141_68_13.
- D-tartrate [periplasm] <=> D-tartrate [cytosol]. D Tartrate facilitated transport periplasm, encoded by k141_138_3.
- L-Aspartate [periplasm] + 3 H+ [periplasm] => L-Aspartate [cytosol] + 3 H+ [cytosol]. L-asparate transport via proton symport (3 H) (periplasm), encoded by k141_68_13.
- L-Aspartate [periplasm] + H+ [periplasm] => L-Aspartate [cytosol] + H+ [cytosol]. L-aspartate transport in via proton symport (periplasm), encoded by k141_167_129.
- ATP [cytosol] + H2O [cytosol] + Bicarbonate [periplasm] => ADP [cytosol] + H+ [cytosol] + Bicarbonate [cytosol] + Phosphate [cytosol]. Bicarbonate transport via ABC system (periplasm), encoded by k141_18_38 and k141_64_145.
- ATP [cytosol] + Calcium [periplasm] + H2O [cytosol] => ADP [cytosol] + Calcium [cytosol] + H+ [cytosol] + Phosphate [cytosol]. Calcium transport via ABC system (periplasm) (EC 3.6.3.8), encoded by k141_184_26 or k141_64_59.
- ATP [cytosol] + Cys Gly [periplasm] + H2O [cytosol] => ADP [cytosol] + Cys Gly [cytosol] + H+ [cytosol] + Phosphate [cytosol]. L-Cysteinylglycine (Cys-Gly) transport via ABC system (periplasm), encoded by k141_64_145.
- ATP [cytosol] + Choline [periplasm] + H2O [cytosol] => ADP [cytosol] + Choline [cytosol] + H+ [cytosol] + Phosphate [cytosol]. Choline transport via ABC system (periplasm), encoded by k141_154_7 or (k141_154_6 and k141_154_7).
- Chloramphenicol [periplasm] => Chloramphenicol [cytosol]. Chloramphenicol transport via diffusion  periplasm to cytosol, no gene assigned.
- CO2 [periplasm] <=> CO2 [cytosol]. CO2 transporter via diffusion (periplasm), spontaneous (no gene).
- ATP [cytosol] + L-Carnitine [periplasm] + H2O [cytosol] => ADP [cytosol] + L-Carnitine [cytosol] + H+ [cytosol] + Phosphate [cytosol]. L-carnitine transport via ABC system (periplasm), encoded by k141_154_7 or (k141_154_6 and k141_154_7) or (k141_154_5 and k141_154_6 and k141_154_7).
- ATP [cytosol] + Crotonobetaine [periplasm] + H2O [cytosol] => ADP [cytosol] + Crotonobetaine [cytosol] + H+ [cytosol] + Phosphate [cytosol]. Crotonobetaine transport via ABC system (periplasm), encoded by (k141_154_6 and k141_154_7) or (k141_154_5 and k141_154_6 and k141_154_7).
- Crotonobetaine [periplasm] + H+ [periplasm] <=> Crotonobetaine [cytosol] + H+ [cytosol]. Cronobetaine outward transport (H+ antiport), no gene assigned.
- ATP [cytosol] + Copper [periplasm] + H2O [cytosol] => ADP [cytosol] + Copper [cytosol] + H+ [cytosol] + Phosphate [cytosol]. Copper transport via ABC system (periplasm) (EC 3.6.3.4), encoded by k141_167_40 or k141_73_9.
- Cytidine [periplasm] + H+ [periplasm] => Cytidine [cytosol] + H+ [cytosol]. Cytidine transport in via proton symport (periplasm), encoded by k141_166_31.
- Carbon monoxide [periplasm] <=> Carbon monoxide [cytosol]. Co transport via diffusion (periplasm to cytosol), spontaneous (no gene).
- Deoxyadenosine [periplasm] + H+ [periplasm] => Deoxyadenosine [cytosol] + H+ [cytosol]. Deoxyadenosine transport in via proton symport (periplasm), encoded by k141_166_31.
- D-Alanine [periplasm] + ATP [cytosol] + H2O [cytosol] => ADP [cytosol] + D-Alanine [cytosol] + H+ [cytosol] + Phosphate [cytosol]. D-alanine transport via ABC peptide transporter, no gene assigned.
- Deoxycytidine [periplasm] + H+ [periplasm] => Deoxycytidine [cytosol] + H+ [cytosol]. Deoxycytidine transport in via proton symport (periplasm), encoded by k141_166_31.
- Deoxyguanosine [periplasm] + H+ [periplasm] => Deoxyguanosine [cytosol] + H+ [cytosol]. Deoxyguanosine transport in via proton symport (periplasm), encoded by k141_166_31.
- Deoxyinosine [periplasm] + H+ [periplasm] => Deoxyinosine [cytosol] + H+ [cytosol]. Deoxyinosine transport in via proton symport (periplasm), encoded by k141_166_31.
- Deoxyribose [periplasm] + H+ [periplasm] => Deoxyribose [cytosol] + H+ [cytosol]. Deoxy D ribose transport via proton symport periplasm, encoded by k141_172_12.
- Deoxyuridine [periplasm] + H+ [periplasm] => Deoxyuridine [cytosol] + H+ [cytosol]. Deoxyuridine transport in via proton symport (periplasm), encoded by k141_166_31.
- 1-deoxy-D-xylulose [periplasm] + H+ [periplasm] => 1-deoxy-D-xylulose [cytosol] + H+ [cytosol]. 1-deoxy-d-xyluose transport, no gene assigned.
- H+ [periplasm] + D-Lactate [periplasm] => H+ [cytosol] + D-Lactate [cytosol]. D-lactate transport via proton symport (periplasm), encoded by k141_107_38.
- ATP [cytosol] + Coenzyme A [cytosol] + H+ [periplasm] + Pentanoate [periplasm] => AMP [cytosol] + H+ [cytosol] + Diphosphate [cytosol] + Pentanoyl-CoA [cytosol]. Fatty-acid--CoA ligase (pentanoate / valerate transport via vectoral Co-A coupling), encoded by k141_35_72 or k141_68_42.
- Formaldehyde [periplasm] <=> Formaldehyde [cytosol]. Formaldehyde transport via diffusion (periplasm), spontaneous (no gene).
- Iron (Fe3+) [periplasm] + GTP [cytosol] + H2O [cytosol] => Iron (Fe3+) [cytosol] + GDP [cytosol] + H+ [cytosol] + Phosphate [cytosol]. Iron (III) transport via ABC system (GTP) (periplasm), encoded by k141_173_10.
- ATP [cytosol] + Enterochelin [cytosol] + H2O [cytosol] => ADP [cytosol] + Enterochelin [periplasm] + H+ [cytosol] + Phosphate [cytosol]. Enterochelin transport2 via ABC system periplasm, encoded by k141_78_2.
- D-Fructose [periplasm] + Phosphoenolpyruvate [cytosol] => D-Fructose 6-phosphate [cytosol] + Pyruvate [cytosol]. Fructose transport via PEP:Pyr PTS (f6p generating) (periplasm), encoded by k141_103_42.
- D-Fructose [periplasm] + Phosphoenolpyruvate [cytosol] => D-Fructose 1-phosphate [cytosol] + Pyruvate [cytosol]. D-fructose transport via PEP:Pyr PTS (periplasm), encoded by k141_103_42.
- L-Fucose [periplasm] + H+ [periplasm] => L-Fucose [cytosol] + H+ [cytosol]. L-fucose transport via proton symport (periplasm), encoded by k141_156_36.
- Fumarate [periplasm] + 3 H+ [periplasm] => Fumarate [cytosol] + 3 H+ [cytosol]. Fumarate transport via proton symport (3 H) (periplasm), encoded by k141_68_13.
- ATP [cytosol] + Glycerophosphoglycerol [periplasm] + H2O [cytosol] => ADP [cytosol] + Glycerophosphoglycerol [cytosol] + H+ [cytosol] + Phosphate [cytosol]. Sn-glycerol-3-phosphoglycerol transport via ABC system (periplasm), no gene assigned.
- D-Galactarate [periplasm] + H+ [periplasm] => D-Galactarate [cytosol] + H+ [cytosol]. D-galactarte transport via proton symport, reversible (periplasm), encoded by k141_39_156 or k141_39_68.
- ATP [cytosol] + D-Galactose [periplasm] + H2O [cytosol] => ADP [cytosol] + D-Galactose [cytosol] + H+ [cytosol] + Phosphate [cytosol]. D-galactose transport via ABC system (periplasm) (EC 3.6.3.17), encoded by k141_138_27.
- D-Galactose [periplasm] + H+ [periplasm] => D-Galactose [cytosol] + H+ [cytosol]. D-galactose transport in via proton symport (periplasm), encoded by k141_132_38 or k141_37_6.
- D-Glucuronate [periplasm] + H+ [periplasm] => D-Glucuronate [cytosol] + H+ [cytosol]. D-glucuronate transport via proton symport, reversible (periplasm), encoded by k141_180_36.
- D-Glucose [periplasm] + Phosphoenolpyruvate [cytosol] => D-Glucose 6-phosphate [cytosol] + Pyruvate [cytosol]. D-glucose transport via PEP:Pyr PTS (periplasm), encoded by k141_103_42.
- D-Glucose [periplasm] + H+ [periplasm] => D-Glucose [cytosol] + H+ [cytosol]. D-glucose transport in via proton symport (periplasm), encoded by k141_127_36 or k141_132_38 or k141_37_6.
- ATP [cytosol] + L-Glutamine [periplasm] + H2O [cytosol] => ADP [cytosol] + L-Glutamine [cytosol] + H+ [cytosol] + Phosphate [cytosol]. L-glutamine transport via ABC system (periplasm) (EC 3.6.3.21), encoded by k141_156_58.
- 4-Aminobutanoate [cytosol] + L-Glutamate [periplasm] <=> 4-Aminobutanoate [periplasm] + L-Glutamate [cytosol]. 4-aminobutyrate/glutamate antiport (periplasm), encoded by k141_60_49.
- ATP [cytosol] + L-Glutamate [periplasm] + H2O [cytosol] => ADP [cytosol] + L-Glutamate [cytosol] + H+ [cytosol] + Phosphate [cytosol]. L-glutamate transport via ABC system (periplasm) (EC 3.6.3.21), encoded by k141_107_116 or k141_16_13 or k141_75_46.
- L-Glutamate [periplasm] + H+ [periplasm] => L-Glutamate [cytosol] + H+ [cytosol]. L-glutamate transport via proton symport, reversible (periplasm), encoded by k141_167_129.
- D-Glyceraldehyde [periplasm] <=> D-Glyceraldehyde [cytosol]. Glyceraldehyde facilitated diffusion (periplasm), encoded by k141_39_166.
- Glycolate [periplasm] + H+ [periplasm] => Glycolate [cytosol] + H+ [cytosol]. Glycolate transport via proton symport, reversible (periplasm), encoded by k141_107_38.
- Glycerol [cytosol] <=> Glycerol [periplasm]. Glycerol transport via channel (periplasm), encoded by k141_39_166 (can also be spontaneous).
- Guanosine [periplasm] + H+ [periplasm] => Guanosine [cytosol] + H+ [cytosol]. Guanosine transport in via proton symport (periplasm), encoded by k141_166_31.
- Guanine [periplasm] + H+ [periplasm] => Guanine [cytosol] + H+ [cytosol]. Guanine transport in via proton symport (periplasm), encoded by k141_35_22.
- Guanine [periplasm] <=> Guanine [cytosol]. Guanine transport via diffusion (periplasm), encoded by k141_35_22.
- H2O [periplasm] <=> H2O [cytosol]. H2O transport via diffusion (periplasm), encoded by k141_39_166 (can also be spontaneous).
- Hydrogen [periplasm] <=> Hydrogen [cytosol]. Hydrogen transport diffusion (periplasm), encoded by (k141_39_139 and k141_39_141) (can also be spontaneous).
- Mercury charged 2 [periplasm] => Mercury charged 2 [cytosol]. Mercury  Hg2  transport via diffusion  periplasm to cytoplasm, no gene assigned.
- ATP [cytosol] + H2O [cytosol] + L-Histidine [periplasm] => ADP [cytosol] + H+ [cytosol] + L-Histidine [cytosol] + Phosphate [cytosol]. L-histidine transport via ABC system (periplasm) (EC 3.6.3.21), encoded by k141_150_34 or k141_16_13.
- ATP [cytosol] + H2O [cytosol] + L-Isoleucine [periplasm] => ADP [cytosol] + H+ [cytosol] + L-Isoleucine [cytosol] + Phosphate [cytosol]. L-isoleucine transport via ABC system (periplasm), encoded by k141_16_13 or k141_75_48 or (k141_138_27 and k141_75_48) or (k141_150_34 and k141_75_48).
- H+ [periplasm] + Indole [periplasm] => H+ [cytosol] + Indole [cytosol]. Indole transport via proton symport, irreversible (periplasm), encoded by k141_78_49 or (k141_66_23 and k141_78_49).
- H+ [periplasm] + Inosine [periplasm] => H+ [cytosol] + Inosine [cytosol]. Inosine transport in via proton symport (periplasm), encoded by k141_166_31.
- L-alanine-D-glutamate [periplasm] + H+ [periplasm] => L-alanine-D-glutamate [cytosol] + H+ [cytosol]. L-alanyl-D-glutamate transport in via proton symport (periplasm), encoded by k141_37_16.
- L-alanine-L-glutamate [periplasm] + H+ [periplasm] => L-alanine-L-glutamate [cytosol] + H+ [cytosol]. L-alanyl-L-glutamate transport in via proton symport (periplasm), encoded by k141_37_16.
- H+ [periplasm] + Lactose [cytosol] => H+ [cytosol] + Lactose [periplasm]. Lactose transport via proton aniport (periplasm), encoded by k141_25_25.
- ATP [cytosol] + H2O [cytosol] + L-Leucine [periplasm] => ADP [cytosol] + H+ [cytosol] + L-Leucine [cytosol] + Phosphate [cytosol]. L-leucine transport via ABC system (periplasm), encoded by k141_150_34 or k141_16_13 or k141_75_48 or (k141_138_27 and k141_75_48) or (k141_150_34 and k141_75_48).
- H+ [periplasm] + L-Lyxose [periplasm] => H+ [cytosol] + L-Lyxose [cytosol]. L-Lyxose transport via proton symport (periplasm), encoded by k141_35_83.
- H+ [periplasm] + L-Lactate [periplasm] => H+ [cytosol] + L-Lactate [cytosol]. L-lactate reversible transport via proton symport (periplasm), encoded by k141_107_38.
- ATP [cytosol] + H2O [cytosol] + Maltohexaose [periplasm] => ADP [cytosol] + H+ [cytosol] + Maltohexaose [cytosol] + Phosphate [cytosol]. Maltohexaose transport via ABC system (periplasm), encoded by k141_107_11 or k141_60_19.
- ATP [cytosol] + H2O [cytosol] + Maltose [periplasm] => ADP [cytosol] + H+ [cytosol] + Maltose [cytosol] + Phosphate [cytosol]. Maltose transport via ABC system (periplasm) (EC 3.6.3.19), encoded by k141_107_11 or k141_60_19.
- Maltose [periplasm] + Phosphoenolpyruvate [cytosol] => Maltose 6'-phosphate [cytosol] + Pyruvate [cytosol]. Maltose transport via PEP:Pyr PTS (periplasm), encoded by k141_103_42.
- 3 H+ [periplasm] + L-Malate [periplasm] => 3 H+ [cytosol] + L-Malate [cytosol]. Malate transport via proton symport (3 H) (periplasm), encoded by k141_68_13.
- D-Mannose [periplasm] + Phosphoenolpyruvate [cytosol] => D-Mannose 6-phosphate [cytosol] + Pyruvate [cytosol]. D-mannose transport via PEP:Pyr PTS (periplasm), encoded by k141_103_42.
- Methanol [periplasm] <=> Methanol [cytosol]. Methanol reversible transport via diffusion (periplasm), spontaneous (no gene).
- ATP [cytosol] + H2O [cytosol] + L-Methionine [periplasm] => ADP [cytosol] + H+ [cytosol] + L-Methionine [cytosol] + Phosphate [cytosol]. L-methionine transport via ABC system (periplasm), encoded by k141_16_13 or k141_98_15 or (k141_172_25 and k141_98_15) or (k141_172_26 and k141_98_15).
- H+ [periplasm] + Magnesium [periplasm] => H+ [cytosol] + Magnesium [cytosol]. Magnesium transport in via proton symport (periplasm), encoded by k141_59_2.
- M-Xylene [periplasm] <=> M-Xylene [cytosol]. Passive diffusion, no gene assigned.
- Nitrogen [periplasm] <=> Nitrogen [cytosol]. Nitrogen exchange, diffusion (periplasm), no gene assigned.
- H+ [periplasm] + Ammonium [cytosol] => H+ [cytosol] + Ammonium [periplasm]. Ammonia transport out via proton antiport, encoded by k141_98_24.
- ATP [cytosol] + H2O [cytosol] + Nitrate [periplasm] => ADP [cytosol] + H+ [cytosol] + Nitrate [cytosol] + Phosphate [cytosol]. Nitrate transport via ABC system (periplasm) (EC 3.6.3.26), encoded by k141_64_145.
- H+ [periplasm] + Nitrate [periplasm] => H+ [cytosol] + Nitrate [cytosol]. Nitrate transport in via proton symport (periplasm), encoded by k141_180_36.
- ATP [cytosol] + H2O [cytosol] + Ornithine [periplasm] => ADP [cytosol] + H+ [cytosol] + Ornithine [cytosol] + Phosphate [cytosol]. Ornithine transport via ABC system (periplasm) (EC 3.6.3.21), encoded by k141_151_20.
- ATP [cytosol] + H2O [cytosol] + 1,2-didodecanoyl-sn-glycerol 3-phosphate [cytosol] => ADP [cytosol] + H+ [cytosol] + 1,2-didodecanoyl-sn-glycerol 3-phosphate [periplasm] + Phosphate [cytosol]. Phosphatidate transport via ABC system (n-C12:0, periplasm), encoded by k141_78_2.